Transport, periplasmatic in Campylobacter coli 1891
Subsystem of AGORA2 Campylobacter coli 1891, a genome-scale metabolic model of Campylobacter coli 1891, version 2.01. It holds 225 reactions.

- (S)-propane-1,2-diol [extracellular space] ⇌ (S)-propane-1,2-diol [periplasm]. (S)-propane-1,2-diol diffusion extracellular to periplasm, no gene assigned.
- (S)-propane-1,2-diol [periplasm] ⇌ (S)-propane-1,2-diol [cytosol]. S-Propane-1,2-diol facilitated transport, periplasmatic, no gene assigned.
- meso-2,6-Diaminoheptanedioate [extracellular space] ⇌ meso-2,6-Diaminoheptanedioate [periplasm]. meso-2,6-Diaminoheptanedioate diffusion extracellular to periplasm, no gene assigned.
- meso-2,6-Diaminoheptanedioate [periplasm] + ATP [cytosol] + H2O [cytosol] → meso-2,6-Diaminoheptanedioate [cytosol] + ADP [cytosol] + H+ [cytosol] + phosphate [cytosol]. M-diaminopimelic acid ABC transport, periplasmatic, no gene assigned.
- 2-Demethylmenaquinone 8 [extracellular space] ⇌ 2-Demethylmenaquinone 8 [periplasm]. 2-Demethylmenaquinone 8 diffusion extracellular to periplasm, no gene assigned.
- 2-Demethylmenaquinone 8 [periplasm] + ATP [cytosol] + H2O [cytosol] → 2-Demethylmenaquinone 8 [cytosol] + ADP [cytosol] + H+ [cytosol] + phosphate [cytosol]. 2-Demethylmenaquinone 8 uptake via ABC transporter, periplasmatic, no gene assigned.
- 7-Aminoclonazepam [extracellular space] ⇌ 7-Aminoclonazepam [periplasm]. 7-Aminoclonazepam diffusion extracellular to periplasm, no gene assigned.
- 7-Aminoclonazepam [periplasm] ⇌ 7-Aminoclonazepam [cytosol]. 7-Aminoclonazepam transport, reversible, hypothetical reaction, periplasmatic, no gene assigned.
- Acetate [extracellular space] ⇌ Acetate [periplasm]. acetate diffusion extracellular to periplasm, no gene assigned.
- Acetate [periplasm] ⇌ Acetate [cytosol]. acetate transporter, periplasmatic, no gene assigned.
- Adenine [extracellular space] ⇌ Adenine [periplasm]. Adenine diffusion extracellular to periplasm, no gene assigned.
- 2-Oxoglutarate [extracellular space] ⇌ 2-Oxoglutarate [periplasm]. 2-Oxoglutarate diffusion extracellular to periplasm, no gene assigned.
- 2-Oxoglutarate [periplasm] + H+ [periplasm] ⇌ 2-Oxoglutarate [cytosol] + H+ [cytosol]. 2-oxoglutarate reversible transport via symport, periplasmatic, no gene assigned.
- L-alanyl-L-aspartate [extracellular space] ⇌ L-alanyl-L-aspartate [periplasm]. L-alanyl-L-aspartate diffusion extracellular to periplasm, no gene assigned.
- L-alanyl-L-aspartate [periplasm] + ATP [cytosol] + H2O [cytosol] → ADP [cytosol] + L-alanyl-L-aspartate [cytosol] + H+ [cytosol] + phosphate [cytosol]. L-alanyl-L-aspartate transport via ABC system, periplasmatic, no gene assigned.
- L-alanyl-L-glutamine [extracellular space] ⇌ L-alanyl-L-glutamine [periplasm]. L-alanyl-L-glutamine diffusion extracellular to periplasm, no gene assigned.
- L-alanyl-L-glutamine [periplasm] + ATP [cytosol] + H2O [cytosol] → ADP [cytosol] + L-alanyl-L-glutamine [cytosol] + H+ [cytosol] + phosphate [cytosol]. L-alanyl-L-glutamine transport via ABC system, periplasmatic, no gene assigned.
- L-alanyl-L-glutamate [extracellular space] ⇌ L-alanyl-L-glutamate [periplasm]. L-alanyl-L-glutamate diffusion extracellular to periplasm, no gene assigned.
- L-alanyl-L-glutamate [periplasm] + ATP [cytosol] + H2O [cytosol] → ADP [cytosol] + L-alanyl-L-glutamate [cytosol] + H+ [cytosol] + phosphate [cytosol]. L-alanyl-L-glutamate transport via ABC system, periplasmatic, no gene assigned.
- L-alanylglycine [extracellular space] ⇌ L-alanylglycine [periplasm]. L-alanylglycine diffusion extracellular to periplasm, no gene assigned.
- L-alanylglycine [periplasm] + ATP [cytosol] + H2O [cytosol] → ADP [cytosol] + L-alanylglycine [cytosol] + H+ [cytosol] + phosphate [cytosol]. L-alanylglycine transport via ABC system, periplasmatic, no gene assigned.
- L-alanyl-L-histidine [extracellular space] ⇌ L-alanyl-L-histidine [periplasm]. L-alanyl-L-histidine diffusion extracellular to periplasm, no gene assigned.
- L-alanyl-L-histidine [periplasm] + ATP [cytosol] + H2O [cytosol] → ADP [cytosol] + L-alanyl-L-histidine [cytosol] + H+ [cytosol] + phosphate [cytosol]. L-alanyl-L-histidine transport via ABC system, periplasmatic, no gene assigned.
- L-alanyl-L-leucine [extracellular space] ⇌ L-alanyl-L-leucine [periplasm]. L-alanyl-L-leucine diffusion extracellular to periplasm, no gene assigned.
- L-alanyl-L-leucine [periplasm] + ATP [cytosol] + H2O [cytosol] → ADP [cytosol] + L-alanyl-L-leucine [cytosol] + H+ [cytosol] + phosphate [cytosol]. L-alanyl-L-leucine transport via ABC system, periplasmatic, no gene assigned.
- L-alanyl-L-threonine [extracellular space] ⇌ L-alanyl-L-threonine [periplasm]. L-alanyl-L-threonine diffusion extracellular to periplasm, no gene assigned.
- L-alanyl-L-threonine [periplasm] + ATP [cytosol] + H2O [cytosol] → ADP [cytosol] + L-alanyl-L-threonine [cytosol] + H+ [cytosol] + phosphate [cytosol]. L-alanyl-L-threonine transport via ABC system, periplasmatic, no gene assigned.
- 7-Amino Nitrozepam [extracellular space] ⇌ 7-Amino Nitrozepam [periplasm]. 7-Amino Nitrozepam diffusion extracellular to periplasm, no gene assigned.
- 7-Amino Nitrozepam [periplasm] ⇌ 7-Amino Nitrozepam [cytosol]. 7-Amino Nitrozepam transport, reversible, hypothetical reaction, periplasmatic, no gene assigned.
- L-arginine [extracellular space] ⇌ L-arginine [periplasm]. L-arginine diffusion extracellular to periplasm, no gene assigned.
- L-arginine [periplasm] + H+ [periplasm] → L-arginine [cytosol] + H+ [cytosol]. L arginine transport in via proton symport, periplasmatic, no gene assigned.
- L-asparagine [extracellular space] ⇌ L-asparagine [periplasm]. L-asparagine diffusion extracellular to periplasm, no gene assigned.
- L-asparagine [periplasm] + H+ [periplasm] ⇌ L-asparagine [cytosol] + H+ [cytosol]. L-asparagine reversible transport via proton symport, periplasmatic, no gene assigned.
- arsenite [extracellular space] ⇌ arsenite [periplasm]. arsenite diffusion extracellular to periplasm, no gene assigned.
- arsenite [periplasm] ⇌ arsenite [cytosol]. arsenite transport via diffusion, periplasmatic, no gene assigned.
- arsenate [extracellular space] ⇌ arsenate [periplasm]. arsenate diffusion extracellular to periplasm, no gene assigned.
- arsenate [periplasm] ⇌ arsenate [cytosol]. Arsenate transport via permease, periplasmatic, no gene assigned.
- L-aspartate [extracellular space] ⇌ L-aspartate [periplasm]. L-aspartate diffusion extracellular to periplasm, no gene assigned.
- L-aspartate [periplasm] + 3 H+ [periplasm] → L-aspartate [cytosol] + 3 H+ [cytosol]. L-asparate transport via proton symport (3 H), periplasmatic, no gene assigned.
- L-aspartate [periplasm] + H+ [periplasm] → L-aspartate [cytosol] + H+ [cytosol]. L-aspartate transport in via proton symport, periplasmatic, no gene assigned.
- Biotin [extracellular space] ⇌ Biotin [periplasm]. Biotin diffusion extracellular to periplasm, no gene assigned.
- Benzamide [periplasm] + H+ [periplasm] ⇌ Benzamide [cytosol] + H+ [cytosol]. Benzamide transport via proton symport, periplasm, no gene assigned.
- benzoate [cytosol] → benzoate [periplasm]. beta-glucuronidase reaction product export Benzoate, periplasmatic, no gene assigned.
- benzoate [extracellular space] ⇌ benzoate [periplasm]. benzoate diffusion extracellular to periplasm, no gene assigned.
- chenodeoxycholate [extracellular space] ⇌ chenodeoxycholate [periplasm]. chenodeoxycholate diffusion extracellular to periplasm, no gene assigned.
- calcium(2+) [extracellular space] ⇌ calcium(2+) [periplasm]. calcium(2+) diffusion extracellular to periplasm (EC 3.6.3.8), no gene assigned.
- calcium(2+) [periplasm] + H+ [cytosol] → calcium(2+) [cytosol] + H+ [periplasm]. Calcium transport via proton antiport, irreversible, periplasmatic, no gene assigned.
- ATP [cytosol] + Cadmium [cytosol] + H2O [cytosol] → ADP [cytosol] + Cadmium [periplasm] + H+ [cytosol] + phosphate [cytosol]. cadmium transport out via ABC system, periplasmatic, no gene assigned.
- Cadmium [cytosol] + H+ [periplasm] + potassium [periplasm] ⇌ Cadmium [periplasm] + H+ [cytosol] + potassium [cytosol]. cadmium transport out via antiport, reversible, periplasmatic, no gene assigned.
- Cadmium [extracellular space] ⇌ Cadmium [periplasm]. Cadmium diffusion extracellular to periplasm, no gene assigned.
- potassium [periplasm] ⇌ potassium [cytosol]. potassium transport via uniport reversible (facilitated diffusion), periplasmatic, no gene assigned.
- H+ [periplasm] + potassium [cytosol] → H+ [cytosol] + potassium [periplasm]. potassium proton antiporter irreversible, periplasmatic, no gene assigned.
- potassium [extracellular space] ⇌ potassium [periplasm]. potassium diffusion extracellular to periplasm, no gene assigned.
- H+ [periplasm] + potassium [periplasm] + Zinc [cytosol] ⇌ H+ [cytosol] + potassium [cytosol] + Zinc [periplasm]. ZN2t4, periplasmatic, no gene assigned.
- Zinc [extracellular space] ⇌ Zinc [periplasm]. Zinc diffusion extracellular to periplasm, no gene assigned.
- ATP [cytosol] + H2O [cytosol] + Zinc [periplasm] → ADP [cytosol] + H+ [cytosol] + phosphate [cytosol] + Zinc [cytosol]. zinc transport via ABC system, periplasmatic (EC 3.6.3.5), no gene assigned.
- L-cysteinylglycine [extracellular space] ⇌ L-cysteinylglycine [periplasm]. L-cysteinylglycine diffusion extracellular to periplasm, no gene assigned.
- ATP [cytosol] + L-cysteinylglycine [periplasm] + H2O [cytosol] → ADP [cytosol] + L-cysteinylglycine [cytosol] + H+ [cytosol] + phosphate [cytosol]. L-cysteinylglycine transport via ABC system, periplasmatic, no gene assigned.
- Chloramphenicol [extracellular space] ⇌ Chloramphenicol [periplasm]. Chloramphenicol diffusion extracellular to periplasm, no gene assigned.
- Chloramphenicol [periplasm] ⇌ Chloramphenicol [cytosol]. Chloramphenicol transport, reversible, hypothetical reaction, periplasmatic, no gene assigned.
- Cholate [extracellular space] ⇌ Cholate [periplasm]. Cholate diffusion extracellular to periplasm, no gene assigned.
- Chloride [extracellular space] ⇌ Chloride [periplasm]. Chloride diffusion extracellular to periplasm, no gene assigned.
- Chloride [periplasm] ⇌ Chloride [cytosol]. Major Facilitator(MFS) TCDB:2.A.1.14.6, periplasmatic, no gene assigned.
- CO2 [extracellular space] ⇌ CO2 [periplasm]. carbon dioxide diffusion extracellular to periplasm, no gene assigned.
- CO2 [periplasm] ⇌ CO2 [cytosol]. CO2 Transporter via Diffusion, periplasmatic, no gene assigned.
- Co2+ [extracellular space] ⇌ Co2+ [periplasm]. Co2+ diffusion extracellular to periplasm, no gene assigned.
- Co2+ [cytosol] ⇌ Co2+ [periplasm]. cobalt transport in/out via permease (no H+), periplasmatic, no gene assigned.
- Cu2+ [extracellular space] ⇌ Cu2+ [periplasm]. Cu2+ diffusion extracellular to periplasm, no gene assigned.
- ATP [cytosol] + Cu2+ [periplasm] + H2O [cytosol] → ADP [cytosol] + Cu2+ [cytosol] + H+ [cytosol] + phosphate [cytosol]. Copper transport via ABC system, periplasmatic, no gene assigned.
- ATP [cytosol] + Cu2+ [cytosol] + H2O [cytosol] → ADP [cytosol] + Cu2+ [periplasm] + H+ [cytosol] + phosphate [cytosol]. Copper export via ATPase, periplasmatic, no gene assigned.
- L-cysteine [extracellular space] ⇌ L-cysteine [periplasm]. L-cysteine diffusion extracellular to periplasm, no gene assigned.
- L-cysteine [periplasm] + H+ [periplasm] ⇌ L-cysteine [cytosol] + H+ [cytosol]. L-cysteine reversible transport via proton symport, periplasmatic, no gene assigned.
- Clonazepam [extracellular space] ⇌ Clonazepam [periplasm]. Clonazepam diffusion extracellular to periplasm, no gene assigned.
- Clonazepam [periplasm] ⇌ Clonazepam [cytosol]. Clonazepam transport, reversible, hypothetical reaction, periplasmatic, no gene assigned.
- deoxycholic acid [extracellular space] ⇌ deoxycholic acid [periplasm]. deoxycholic acid diffusion extracellular to periplasm, no gene assigned.
- laurate [extracellular space] ⇌ laurate [periplasm]. laurate diffusion extracellular to periplasm, no gene assigned.
- laurate [periplasm] ⇌ laurate [cytosol]. Fatty acid (dodecanoate) transport via facilitated irreversible diffusion, periplasmatic, no gene assigned.
- glycochenodeoxycholate [extracellular space] ⇌ glycochenodeoxycholate [periplasm]. glycochenodeoxycholate diffusion extracellular to periplasm, no gene assigned.
- Dimethyl sulfoxide [extracellular space] ⇌ Dimethyl sulfoxide [periplasm]. Dimethyl sulfoxide diffusion extracellular to periplasm, no gene assigned.
- Dimethyl sulfide [extracellular space] ⇌ Dimethyl sulfide [periplasm]. Dimethyl sulfide diffusion extracellular to periplasm, no gene assigned.
- Fe2+ [extracellular space] ⇌ Fe2+ [periplasm]. Fe2+ diffusion extracellular to periplasm, no gene assigned.
- ATP [cytosol] + Fe2+ [periplasm] + H2O [cytosol] → ADP [cytosol] + Fe2+ [cytosol] + H+ [cytosol] + phosphate [cytosol]. iron (II) transport via ABC system, periplasmatic, no gene assigned.
- Fe3+ [extracellular space] ⇌ Fe3+ [periplasm]. Fe3+ diffusion extracellular to periplasm, no gene assigned.
- ATP [cytosol] + Fe3+ [periplasm] + H2O [cytosol] → ADP [cytosol] + Fe3+ [cytosol] + H+ [cytosol] + phosphate [cytosol]. iron (III) transport via ABC system, periplasmatic (EC 3.6.3.30), no gene assigned.
- Ferrichrome [extracellular space] ⇌ Ferrichrome [periplasm]. Ferrichrome diffusion extracellular to periplasm, no gene assigned.
- ATP [cytosol] + Ferrichrome [periplasm] + H2O [cytosol] → ADP [cytosol] + Ferrichrome [cytosol] + H+ [cytosol] + phosphate [cytosol]. Ferrichrome transport via ABC module, periplasmatic (EC 3.6.3.34), no gene assigned.
- L-fucose [extracellular space] ⇌ L-fucose [periplasm]. L-fucose diffusion extracellular to periplasm, no gene assigned.
- 2 L-fucose [periplasm] + H+ [periplasm] ⇌ 2 L-fucose [cytosol] + H+ [cytosol]. L-fucose transport via proton symport (2 per proton), periplasmatic, no gene assigned.
- Fumarate [extracellular space] ⇌ Fumarate [periplasm]. Fumarate diffusion extracellular to periplasm, no gene assigned.
- Fumarate [periplasm] + H+ [periplasm] ⇌ Fumarate [cytosol] + H+ [cytosol]. fumarate reversible transport via symport, periplasmatic, no gene assigned.
- D-Galactose [extracellular space] ⇌ D-Galactose [periplasm]. D-Galactose diffusion extracellular to periplasm, no gene assigned.
- D-Galactose [periplasm] + 2 H+ [periplasm] ⇌ D-Galactose [cytosol] + 2 H+ [cytosol]. D-Galactose Transport via Proton Symport, periplasmatic, no gene assigned.
- glycolaldehyde [extracellular space] ⇌ glycolaldehyde [periplasm]. glycolaldehyde diffusion extracellular to periplasm, no gene assigned.
- glycolaldehyde [periplasm] ⇌ glycolaldehyde [cytosol]. Glycoaldehydye reversible transport, periplasmatic, no gene assigned.
- glycocholate [extracellular space] ⇌ glycocholate [periplasm]. Glycocholate diffusion extracellular to periplasm, no gene assigned.
- D-glucose [extracellular space] ⇌ D-glucose [periplasm]. D-glucose diffusion extracellular to periplasm, no gene assigned.
- D-glucose [periplasm] + H+ [periplasm] → D-glucose [cytosol] + H+ [cytosol]. D-glucose transport in via proton symport, periplasmatic, no gene assigned.
- L-glutamine [extracellular space] ⇌ L-glutamine [periplasm]. L-glutamine diffusion extracellular to periplasm, no gene assigned.
- L-glutamine [periplasm] + H+ [periplasm] ⇌ L-glutamine [cytosol] + H+ [cytosol]. L-glutamine reversible transport via proton symport, periplasmatic, no gene assigned.
- L-glutamate [extracellular space] ⇌ L-glutamate [periplasm]. L-glutamate diffusion extracellular to periplasm, no gene assigned.
- L-glutamate [periplasm] + H+ [periplasm] ⇌ L-glutamate [cytosol] + H+ [cytosol]. L-glutamate transport via proton symport, reversible, periplasmatic, no gene assigned.
- L-glutamate [periplasm] + Sodium [periplasm] → L-glutamate [cytosol] + Sodium [cytosol]. Major Facilitator (Mfs) Tcdb:2.A.18.6.3, periplasmatic, no gene assigned.
- Glycyl-L-asparagine [extracellular space] ⇌ Glycyl-L-asparagine [periplasm]. Glycyl-L-asparagine diffusion extracellular to periplasm, no gene assigned.
- ATP [cytosol] + Glycyl-L-asparagine [periplasm] + H2O [cytosol] → ADP [cytosol] + Glycyl-L-asparagine [cytosol] + H+ [cytosol] + phosphate [cytosol]. Glycyl-L-asparagine transport via ABC system, periplasmatic, no gene assigned.
- Glycyl-L-aspartate [extracellular space] ⇌ Glycyl-L-aspartate [periplasm]. Glycyl-L-aspartate diffusion extracellular to periplasm, no gene assigned.
- ATP [cytosol] + Glycyl-L-aspartate [periplasm] + H2O [cytosol] → ADP [cytosol] + Glycyl-L-aspartate [cytosol] + H+ [cytosol] + phosphate [cytosol]. Glycyl-L-aspartate transport via ABC system, periplasmatic, no gene assigned.
- Gly-Cys [extracellular space] ⇌ Gly-Cys [periplasm]. Gly-Cys diffusion extracellular to periplasm, no gene assigned.
- ATP [cytosol] + Gly-Cys [periplasm] + H2O [cytosol] → ADP [cytosol] + Gly-Cys [cytosol] + H+ [cytosol] + phosphate [cytosol]. Gly-Cys ABC transporter, periplasmatic, no gene assigned.
- Glycyl-L-glutamine [extracellular space] ⇌ Glycyl-L-glutamine [periplasm]. Glycyl-L-glutamine diffusion extracellular to periplasm, no gene assigned.
- ATP [cytosol] + Glycyl-L-glutamine [periplasm] + H2O [cytosol] → ADP [cytosol] + Glycyl-L-glutamine [cytosol] + H+ [cytosol] + phosphate [cytosol]. Glycyl-L-glutamine transport via ABC system, periplasmatic, no gene assigned.
- Glycyl-L-glutamate [extracellular space] ⇌ Glycyl-L-glutamate [periplasm]. Glycyl-L-glutamate diffusion extracellular to periplasm, no gene assigned.
- ATP [cytosol] + Glycyl-L-glutamate [periplasm] + H2O [cytosol] → ADP [cytosol] + Glycyl-L-glutamate [cytosol] + H+ [cytosol] + phosphate [cytosol]. Glycyl-L-glutamate transport via ABC system, periplasmatic, no gene assigned.
- Glycylleucine [extracellular space] ⇌ Glycylleucine [periplasm]. Glycylleucine diffusion extracellular to periplasm, no gene assigned.
- Glycylleucine [periplasm] + H+ [periplasm] → Glycylleucine [cytosol] + H+ [cytosol]. Transport of Glycylleucine by the Apical Pept1 Amino Acid Transporters, periplasmatic, no gene assigned.
- Glycyl-L-methionine [extracellular space] ⇌ Glycyl-L-methionine [periplasm]. Glycyl-L-methionine diffusion extracellular to periplasm, no gene assigned.
- ATP [cytosol] + Glycyl-L-methionine [periplasm] + H2O [cytosol] → ADP [cytosol] + Glycyl-L-methionine [cytosol] + H+ [cytosol] + phosphate [cytosol]. Glycyl-L-methionine transport via ABC system, periplasmatic, no gene assigned.
- Glycylphenylalanine [extracellular space] ⇌ Glycylphenylalanine [periplasm]. Glycylphenylalanine diffusion extracellular to periplasm, no gene assigned.
- ATP [cytosol] + Glycylphenylalanine [periplasm] + H2O [cytosol] → ADP [cytosol] + Glycylphenylalanine [cytosol] + H+ [cytosol] + phosphate [cytosol]. Glycyl-L-phenylalanine transport via ABC system, periplasmatic, no gene assigned.
- Glycylproline [extracellular space] ⇌ Glycylproline [periplasm]. Glycylproline diffusion extracellular to periplasm, no gene assigned.
- ATP [cytosol] + Glycylproline [periplasm] + H2O [cytosol] → ADP [cytosol] + Glycylproline [cytosol] + H+ [cytosol] + phosphate [cytosol]. Glycyl-L-proline transport via ABC system, periplasmatic, no gene assigned.
- Glycyl-L-tyrosine [extracellular space] ⇌ Glycyl-L-tyrosine [periplasm]. Glycyl-L-tyrosine diffusion extracellular to periplasm, no gene assigned.
- ATP [cytosol] + Glycyl-L-tyrosine [periplasm] + H2O [cytosol] → ADP [cytosol] + Glycyl-L-tyrosine [cytosol] + H+ [cytosol] + phosphate [cytosol]. Glycyl-L-tyrosine transport via ABC system, periplasmatic, no gene assigned.
- Glycine [extracellular space] ⇌ Glycine [periplasm]. Glycine diffusion extracellular to periplasm, no gene assigned.
- H2O [extracellular space] ⇌ H2O [periplasm]. Water diffusion extracellular to periplasm, no gene assigned.
- H2O [periplasm] ⇌ H2O [cytosol]. H2O Transport via Diffusion, periplasmatic, no gene assigned.
- Hydrogen sulfide [extracellular space] ⇌ Hydrogen sulfide [periplasm]. Hydrogen sulfide diffusion extracellular to periplasm, no gene assigned.
- Hydrogen sulfide [periplasm] ⇌ Hydrogen sulfide [cytosol]. h2s transport (diffusion), periplasmatic, no gene assigned.
- ATP [cytosol] + H2O [cytosol] + Hg2+ [cytosol] → ADP [cytosol] + H+ [cytosol] + Hg2+ [periplasm] + phosphate [cytosol]. Mercury (Hg+2) ABC transporter, periplasmatic, no gene assigned.
- Hg2+ [extracellular space] ⇌ Hg2+ [periplasm]. Hg2+ diffusion extracellular to periplasm, no gene assigned.
- H+ [extracellular space] ⇌ H+ [periplasm]. proton diffusion extracellular to periplasm, no gene assigned.
- L-isoleucine [extracellular space] ⇌ L-isoleucine [periplasm]. L-isoleucine diffusion extracellular to periplasm, no gene assigned.
- ATP [cytosol] + H2O [cytosol] + L-isoleucine [periplasm] → ADP [cytosol] + H+ [cytosol] + L-isoleucine [cytosol] + phosphate [cytosol]. L-isoleucine transport via ABC system, periplasmatic, no gene assigned.
- D-lactate [extracellular space] ⇌ D-lactate [periplasm]. D-lactate diffusion extracellular to periplasm, no gene assigned.
- H+ [periplasm] + D-lactate [periplasm] ⇌ H+ [cytosol] + D-lactate [cytosol]. D-Lactate Transport via Proton Symport, periplasmatic, no gene assigned.
- L-lactate [extracellular space] ⇌ L-lactate [periplasm]. L-lactate diffusion extracellular to periplasm, no gene assigned.
- H+ [periplasm] + L-lactate [periplasm] ⇌ H+ [cytosol] + L-lactate [cytosol]. L-Lactate Reversible Transport via Proton Symport, periplasmatic, no gene assigned.
- L-leucine [extracellular space] ⇌ L-leucine [periplasm]. L-leucine diffusion extracellular to periplasm, no gene assigned.
- ATP [cytosol] + H2O [cytosol] + L-leucine [periplasm] → ADP [cytosol] + H+ [cytosol] + L-leucine [cytosol] + phosphate [cytosol]. L-leucine transport via ABC system, periplasmatic, no gene assigned.
- Glycodeoxycholic Acid [extracellular space] ⇌ Glycodeoxycholic Acid [periplasm]. Glycodeoxycholic Acid diffusion extracellular to periplasm, no gene assigned.
- L-malate [extracellular space] ⇌ L-malate [periplasm]. (S)-malate(2-) diffusion extracellular to periplasm, no gene assigned.
- H+ [periplasm] + L-malate [periplasm] ⇌ H+ [cytosol] + L-malate [cytosol]. L-malate reversible transport via proton symport, periplasmatic, no gene assigned.
- methanol [extracellular space] ⇌ methanol [periplasm]. methanol diffusion extracellular to periplasm, no gene assigned.
- methanol [periplasm] ⇌ methanol [cytosol]. Methanol Diffusion, periplasmatic, no gene assigned.
- L-methionyl-L-alanine [extracellular space] ⇌ L-methionyl-L-alanine [periplasm]. L-methionyl-L-alanine diffusion extracellular to periplasm, no gene assigned.
- ATP [cytosol] + H2O [cytosol] + L-methionyl-L-alanine [periplasm] → ADP [cytosol] + H+ [cytosol] + L-methionyl-L-alanine [cytosol] + phosphate [cytosol]. L-methionyl-L-alanine transport via ABC system, periplasmatic, no gene assigned.
- L-methionine-R-sulfoxide [extracellular space] ⇌ L-methionine-R-sulfoxide [periplasm]. L-methionine-R-sulfoxide diffusion extracellular to periplasm, no gene assigned.
- ATP [cytosol] + H2O [cytosol] + L-methionine-R-sulfoxide [periplasm] → ADP [cytosol] + H+ [cytosol] + L-methionine-R-sulfoxide [cytosol] + phosphate [cytosol]. L-methionine R-oxide transport via ABC system, periplasmatic, no gene assigned.
- L-Methionine Sulfoxide [extracellular space] ⇌ L-Methionine Sulfoxide [periplasm]. L-Methionine Sulfoxide diffusion extracellular to periplasm, no gene assigned.
- ATP [cytosol] + H2O [cytosol] + L-Methionine Sulfoxide [periplasm] → ADP [cytosol] + H+ [cytosol] + L-Methionine Sulfoxide [cytosol] + phosphate [cytosol]. L-methionine S-oxide transport via ABC system, periplasmatic, no gene assigned.
- D-Methionine [extracellular space] ⇌ D-Methionine [periplasm]. D-Methionine diffusion extracellular to periplasm, no gene assigned.
- ATP [cytosol] + H2O [cytosol] + D-Methionine [periplasm] → ADP [cytosol] + H+ [cytosol] + D-Methionine [cytosol] + phosphate [cytosol]. D-methionine transport via ABC system, periplasmatic, no gene assigned.
- L-methionine [extracellular space] ⇌ L-methionine [periplasm]. L-methionine diffusion extracellular to periplasm, no gene assigned.
- ATP [cytosol] + H2O [cytosol] + L-methionine [periplasm] → ADP [cytosol] + H+ [cytosol] + L-methionine [cytosol] + phosphate [cytosol]. L-methionine transport via ABC system, periplasmatic, no gene assigned.
- magnesium [extracellular space] ⇌ magnesium [periplasm]. magnesium diffusion extracellular to periplasm, no gene assigned.
- ATP [cytosol] + H2O [cytosol] + magnesium [periplasm] → ADP [cytosol] + H+ [cytosol] + magnesium [cytosol] + phosphate [cytosol]. magnesium transport via ABC system, periplasmatic, no gene assigned.
- magnesium [cytosol] ⇌ magnesium [periplasm]. magnesium transport in/out via permease (no H+), periplasmatic, no gene assigned.
- Menaquinone 8 [cytosol] ⇌ Menaquinone 8 [periplasm]. Menaquinone Secretion/ Uptake (Menaquinone 8), periplasmatic, no gene assigned.
- Menaquinone 8 [extracellular space] ⇌ Menaquinone 8 [periplasm]. Menaquinone 8 diffusion extracellular to periplasm, no gene assigned.
- Mn2+ [extracellular space] ⇌ Mn2+ [periplasm]. Mn2+ diffusion extracellular to periplasm, no gene assigned.
- H+ [periplasm] + Mn2+ [periplasm] → H+ [cytosol] + Mn2+ [cytosol]. manganese transport in via proton symport, periplasmatic, no gene assigned.
- Sodium [extracellular space] ⇌ Sodium [periplasm]. Sodium diffusion extracellular to periplasm, no gene assigned.
- H+ [cytosol] + Nicotinate [cytosol] ⇌ H+ [periplasm] + Nicotinate [periplasm]. Nicotinic acid transport by proton symport reversible, periplasmatic, no gene assigned.
- Nicotinate [extracellular space] ⇌ Nicotinate [periplasm]. Nicotinate diffusion extracellular to periplasm, no gene assigned.
- H+ [periplasm] + Sodium [cytosol] ⇌ H+ [cytosol] + Sodium [periplasm]. Sodium Proton Antiporter (H:Na Is 1:1), periplasmatic, no gene assigned.
- H+ [cytosol] + Nicotinamide [cytosol] ⇌ H+ [periplasm] + Nicotinamide [periplasm]. Nicotinamide transport by proton symport reversible, periplasmatic, no gene assigned.
- Nicotinamide [extracellular space] ⇌ Nicotinamide [periplasm]. Nicotinamide diffusion extracellular to periplasm, no gene assigned.
- Nitrosochloramphenicol [extracellular space] ⇌ Nitrosochloramphenicol [periplasm]. Nitrosochloramphenicol diffusion extracellular to periplasm, no gene assigned.
- Nitrosochloramphenicol [periplasm] ⇌ Nitrosochloramphenicol [cytosol]. Nitrosochloramphenicol transport, reversible, hypothetical reaction, periplasmatic, no gene assigned.
- Ammonium [periplasm] ⇌ Ammonium [cytosol]. Transport of Ammonium ion, periplasmatic, no gene assigned.
- Ammonium [extracellular space] ⇌ Ammonium [periplasm]. Ammonium diffusion extracellular to periplasm, no gene assigned.
- NMN [extracellular space] ⇌ NMN [periplasm]. NMN diffusion extracellular to periplasm, no gene assigned.
- Nitrite [extracellular space] ⇌ Nitrite [periplasm]. Nitrite diffusion extracellular to periplasm, no gene assigned.
- Nitrate [extracellular space] ⇌ Nitrate [periplasm]. Nitrate diffusion extracellular to periplasm, no gene assigned.
- Nitrazepam, Benzalin, Neozepam [extracellular space] ⇌ Nitrazepam, Benzalin, Neozepam [periplasm]. Nitrazepam, Benzalin, Neozepam diffusion extracellular to periplasm, no gene assigned.
- Nitrazepam, Benzalin, Neozepam [periplasm] ⇌ Nitrazepam, Benzalin, Neozepam [cytosol]. Nitrazepam transport, reversible, hypothetical reaction, periplasmatic, no gene assigned.
- O2 [periplasm] → O2 [cytosol]. O2 transport in via diffusion, periplasmatic, no gene assigned.
- O2 [extracellular space] ⇌ O2 [periplasm]. O2 diffusion extracellular to periplasm, no gene assigned.
- oxalate(2-) [cytosol] → oxalate(2-) [periplasm]. Oxalate secretion by diffusion, periplasmatic, no gene assigned.
- oxalate(2-) [extracellular space] ⇌ oxalate(2-) [periplasm]. oxalate(2-) diffusion extracellular to periplasm, no gene assigned.
- Lead [extracellular space] ⇌ Lead [periplasm]. Lead diffusion extracellular to periplasm, no gene assigned.
- ATP [cytosol] + H2O [cytosol] + Lead [cytosol] → ADP [cytosol] + H+ [cytosol] + Lead [periplasm] + phosphate [cytosol]. Lead (Pb+2) ABC transporter, periplasmatic, no gene assigned.
- Protoheme [extracellular space] ⇌ Protoheme [periplasm]. Protoheme diffusion extracellular to periplasm, no gene assigned.
- ATP [cytosol] + H2O [cytosol] + Protoheme [periplasm] → ADP [cytosol] + H+ [cytosol] + Protoheme [cytosol] + phosphate [cytosol]. Heme transport via ABC system, periplasmatic, no gene assigned.
- Pimelate [extracellular space] ⇌ Pimelate [periplasm]. Pimelate diffusion extracellular to periplasm, no gene assigned.
- Pimelate [periplasm] ⇌ Pimelate [cytosol]. pimelate transport via diffusion, reversible, periplasmatic, no gene assigned.
- ATP [cytosol] + H2O [cytosol] + phosphate [periplasm] → ADP [cytosol] + H+ [cytosol] + 2 phosphate [cytosol]. phosphate transport via ABC system, periplasmatic, no gene assigned.
- H+ [periplasm] + phosphate [periplasm] → H+ [cytosol] + phosphate [cytosol]. PIt6b irreversible, periplasmatic, no gene assigned.
- 3 Sodium [periplasm] + phosphate [periplasm] → 3 Sodium [cytosol] + phosphate [cytosol]. PIt7ir, periplasmatic, no gene assigned.
- phosphate [extracellular space] ⇌ phosphate [periplasm]. hydrogenphosphate diffusion extracellular to periplasm, no gene assigned.
- (R)-Pantothenate [extracellular space] ⇌ (R)-Pantothenate [periplasm]. (R)-Pantothenate diffusion extracellular to periplasm, no gene assigned.
- Sodium [periplasm] + (R)-Pantothenate [periplasm] → Sodium [cytosol] + (R)-Pantothenate [cytosol]. Pantothenate sodium symporter, periplasmatic, no gene assigned.
- H+ [cytosol] + Propionate [cytosol] ⇌ H+ [periplasm] + Propionate [periplasm]. Propionate transport via proton symport reversible, periplasmatic, no gene assigned.
- Propionate [extracellular space] ⇌ Propionate [periplasm]. propionate diffusion extracellular to periplasm, no gene assigned.
- H+ [cytosol] + Diphosphate [cytosol] → H+ [periplasm] + Diphosphate [periplasm]. Diphosphate export via proton symport, periplasmatic, no gene assigned.
- Diphosphate [extracellular space] ⇌ Diphosphate [periplasm]. Diphosphate diffusion extracellular to periplasm, no gene assigned.
- L-proline [extracellular space] ⇌ L-proline [periplasm]. L-proline diffusion extracellular to periplasm, no gene assigned.
- L-proline [periplasm] ⇌ L-proline [cytosol]. Transport of Proline via Pat4, periplasmatic, no gene assigned.
- H+ [periplasm] + L-proline [periplasm] → H+ [cytosol] + L-proline [cytosol]. L proline transport in via proton symport, periplasmatic, no gene assigned.
- Sodium [periplasm] + L-proline [periplasm] → Sodium [cytosol] + L-proline [cytosol]. Na+/Proline-L Symporter, periplasmatic, no gene assigned.
- Pyruvate [extracellular space] ⇌ Pyruvate [periplasm]. pyruvate diffusion extracellular to periplasm, no gene assigned.
- H+ [periplasm] + Pyruvate [periplasm] ⇌ H+ [cytosol] + Pyruvate [cytosol]. Transport of Pyruvate Reversible via Proton Symport, periplasmatic, no gene assigned.
- Riboflavin [extracellular space] ⇌ Riboflavin [periplasm]. Riboflavin diffusion extracellular to periplasm, no gene assigned.
- H+ [periplasm] + Riboflavin [periplasm] ⇌ H+ [cytosol] + Riboflavin [cytosol]. riboflavin transport in via proton symport reversible, periplasmatic, no gene assigned.
- L-serine [extracellular space] ⇌ L-serine [periplasm]. L-serine diffusion extracellular to periplasm, no gene assigned.
- H+ [periplasm] + L-serine [periplasm] → H+ [cytosol] + L-serine [cytosol]. Major Facilitator (Mfs) Tcdb:2.A.18.8.1, periplasmatic, no gene assigned.
- L-serine [periplasm] ⇌ L-serine [cytosol]. Major Facilitator (Mfs) Tcdb:2.A.1.44.1, periplasmatic, no gene assigned.
- sulfate [extracellular space] ⇌ sulfate [periplasm]. sulfate diffusion extracellular to periplasm, no gene assigned.
- H+ [periplasm] + sulfate [periplasm] ⇌ H+ [cytosol] + sulfate [cytosol]. sulfate transport in via proton symport, periplasmatic, no gene assigned.
- Spermidine [extracellular space] ⇌ Spermidine [periplasm]. Spermidine diffusion extracellular to periplasm, no gene assigned.
- ATP [cytosol] + H2O [cytosol] + Spermidine [periplasm] → ADP [cytosol] + H+ [cytosol] + phosphate [cytosol] + Spermidine [cytosol]. spermidine transport via ABC system, periplasmatic (EC 3.6.3.31), no gene assigned.
- Succinate [extracellular space] ⇌ Succinate [periplasm]. Succinate diffusion extracellular to periplasm, no gene assigned.
- 3 H+ [periplasm] + Succinate [periplasm] → 3 H+ [cytosol] + Succinate [cytosol]. Succintate transport via proton symport (3 H), periplasmatic, no gene assigned.
- H+ [periplasm] + Succinate [periplasm] ⇌ H+ [cytosol] + Succinate [cytosol]. succinate transport via proton symport, periplasmatic, no gene assigned.
- Taurine [extracellular space] ⇌ Taurine [periplasm]. Taurine diffusion extracellular to periplasm, no gene assigned.
- taurocholate [extracellular space] ⇌ taurocholate [periplasm]. Taurocholate diffusion extracellular to periplasm, no gene assigned.
- taurochenodeoxycholate [extracellular space] ⇌ taurochenodeoxycholate [periplasm]. taurochenodeoxycholate diffusion extracellular to periplasm, no gene assigned.
- Taurodeoxycholic acid [extracellular space] ⇌ Taurodeoxycholic acid [periplasm]. Taurodeoxycholic acid diffusion extracellular to periplasm, no gene assigned.
- Thiamin [extracellular space] ⇌ Thiamin [periplasm]. Thiamin diffusion extracellular to periplasm, no gene assigned.
- ATP [cytosol] + H2O [cytosol] + Thiamin [periplasm] → ADP [cytosol] + H+ [cytosol] + phosphate [cytosol] + Thiamin [cytosol]. thiamine transport via ABC system, periplasmatic, no gene assigned.
- Trimethylamine N-oxide [extracellular space] ⇌ Trimethylamine N-oxide [periplasm]. Trimethylamine N-oxide diffusion extracellular to periplasm, no gene assigned.
- trimethylamine [extracellular space] ⇌ trimethylamine [periplasm]. trimethylamine diffusion extracellular to periplasm, no gene assigned.
- tetradecanoate (n-C14:0) [extracellular space] ⇌ tetradecanoate (n-C14:0) [periplasm]. tetradecanoate (n-C14:0) diffusion extracellular to periplasm, no gene assigned.
- H+ [periplasm] + tetradecanoate (n-C14:0) [periplasm] → H+ [cytosol] + tetradecanoate (n-C14:0) [cytosol]. Tetradecanoate transport via proton symport, periplasmatic, no gene assigned.
- L-valine [extracellular space] ⇌ L-valine [periplasm]. L-valine diffusion extracellular to periplasm, no gene assigned.
- ATP [cytosol] + H2O [cytosol] + L-valine [periplasm] → ADP [cytosol] + H+ [cytosol] + phosphate [cytosol] + L-valine [cytosol]. L-valine transport via ABC system, periplasmatic, no gene assigned.